One subsystem of Lactobacillus plantarum strain NAB1 (Tjmoutinho/Lactobacillus), a genome-scale metabolic model of Lactiplantibacillus plantarum: 10 reactions and 10 genes.
The model file names no subsystems; reactions are grouped by the subsystem or pathway that their identifiers have in BiGG, VMH, KEGG or MetaCyc, so a group may be only a fragment of its pathway.

1. 2-amino-4-hydroxy-6-(D-erythro-1,2,3-trihydroxypropyl)-7,8-dihydropteridine glycolaldehyde-lyase, EC 4.1.2.25
   Dihydroneopterin <=> Glycolaldehyde + 6-hydroxymethyl dihydropterin  (cytosol)
   Genes: 1590_._226_._peg_._3051

2. ATP:2-amino-4-hydroxy-6-hydroxymethyl-7,8-dihydropteridine 6'-pyrophosphotransferase, EC 2.7.6.3
   ATP + 6-hydroxymethyl dihydropterin <=> AMP + H+ + 2-Amino-4-hydroxy-6-hydroxymethyl-7-8-dihydropteridinediphosphate  (cytosol)
   Genes: 1590_._226_._peg_._3050

3. 2-amino-4-hydroxy-6-hydroxymethyl-7,8-dihydropteridine-diphosphate:4-aminobenzoate 2-amino-4-hydroxydihydropteridine-6-methenyltransferase, EC 2.5.1.15
   ABEE + 2-Amino-4-hydroxy-6-hydroxymethyl-7-8-dihydropteridinediphosphate => PPi + H+ + Dihydropteroate  (cytosol)
   Genes: 1590_._226_._peg_._3046 or 1590_._226_._peg_._2170

4. 2-amino-4-hydroxy-6-hydroxymethyl-7,8-dihydropteridine:4-aminobenzoate 2-amino-4-hydroxydihydropteridine-6-methenyltransferase, EC 2.5.1.15
   ABEE + 6-hydroxymethyl dihydropterin <=> H2O + Dihydropteroate  (cytosol)
   Genes: 1590_._226_._peg_._3046 or 1590_._226_._peg_._2170

5. 7,8-dihydropteroate:L-glutamate ligase (ADP-forming), EC 6.3.2.12, 6.3.2.17
   ATP + L-Glutamate + Dihydropteroate => ADP + Phosphate + H+ + Dihydrofolate  (cytosol)
   Genes: (1590_._226_._peg_._3048 or 1590_._226_._peg_._697 or 1590_._226_._peg_._698) and (1590_._226_._peg_._3048 or 1590_._226_._peg_._697 or 1590_._226_._peg_._698)

6. GTP 8,9-hydrolase, EC 3.5.4.16
   H2O + GTP => Formamidopyrimidine nucleoside triphosphate  (cytosol)
   Genes: 1590_._226_._peg_._3049 or (1590_._226_._peg_._3198 or 1590_._226_._peg_._3199)

7. formamidopyrimidine nucleoside triphosphate amidohydrolase, EC 3.5.4.16
   H2O + Formamidopyrimidine nucleoside triphosphate <=> Formate + H+ + 2,5-Diaminopyrimidine nucleoside triphosphate  (cytosol)
   Genes: 1590_._226_._peg_._3049 or (1590_._226_._peg_._3198 or 1590_._226_._peg_._3199)

8. 2,5-Diaminopyrimidine nucleoside triphosphate mutase, EC 3.5.4.16
   2,5-Diaminopyrimidine nucleoside triphosphate <=> 2,5-Diamino-6-(5'-triphosphoryl-3',4'-trihydroxy-2'-oxopentyl)- amino-4-oxopyrimidine  (cytosol)
   Genes: 1590_._226_._peg_._3049 or (1590_._226_._peg_._3198 or 1590_._226_._peg_._3199)

9. 2-Amino-4-hydroxy-6-(erythro-1,2,3-trihydroxypropyl) dihydropteridine triphosphate hydrolase, EC 3.5.4.16
   2,5-Diamino-6-(5'-triphosphoryl-3',4'-trihydroxy-2'-oxopentyl)- amino-4-oxopyrimidine => H2O + 7,8-Dihydroneopterin 3'-triphosphate  (cytosol)
   Genes: 1590_._226_._peg_._3049 or (1590_._226_._peg_._3198 or 1590_._226_._peg_._3199)

10. Tetrahydrofolate:L-glutamate gamma-ligase (ADP-forming), EC 6.3.2.17
   ATP + L-Glutamate + Tetrahydrofolate => ADP + Phosphate + H+ + THF-L-glutamate  (cytosol)
   Genes: (1590_._226_._peg_._3048 or 1590_._226_._peg_._697 or 1590_._226_._peg_._698) and (1590_._226_._peg_._3048 or 1590_._226_._peg_._697 or 1590_._226_._peg_._698)

Genes: 1590_._226_._peg_._3046, 1590_._226_._peg_._2170, 1590_._226_._peg_._3051, 1590_._226_._peg_._3049, 1590_._226_._peg_._3198, 1590_._226_._peg_._3199, 1590_._226_._peg_._3050, 1590_._226_._peg_._3048, 1590_._226_._peg_._697, 1590_._226_._peg_._698

Subsystem: Folate biosynthesis